A KEGG organism pathway
Organism: Paraburkholderia sp. 22B1P (Prokaryotes > Bacteria > Betaproteobacteria > Paraburkholderia)
Projected from a reference pathway through KEGG orthologs, so not all of it need apply to this organism.
Only part of this genome's gene assignments is listed here. (part 10 of 10)

## Further reactions
UDPMurNAc(oyl-L-Ala-D-gamma-Glu-L-Lys-D-Ala-D-Ala) <=> MurAc(oyl-L-Ala-D-gamma-Glu-L-Lys-D-Ala-D-Ala)-diphospho-undecaprenol. UDPMurNAc(oyl-L-Ala-D-gamma-Glu-L-Lys-D-Ala-D-Ala) + di-trans,poly-cis-Undecaprenyl phosphate <=> UMP + MurAc(oyl-L-Ala-D-gamma-Glu-L-Lys-D-Ala-D-Ala)-diphospho-undecaprenol (R05629, EC 2.7.8.13). Catalysed by phospho-N-acetylmuramoyl-pentapeptide-transferase: mraY.
MurAc(oyl-L-Ala-D-gamma-Glu-L-Lys-D-Ala-D-Ala)-diphospho-undecaprenol <=> Undecaprenyl-diphospho-N-acetylmuramoyl-(N-acetylglucosamine)-L-alanyl-gamma-D-glutamyl-L-lysyl-D-alanyl-D-alanine. MurAc(oyl-L-Ala-D-gamma-Glu-L-Lys-D-Ala-D-Ala)-diphospho-undecaprenol + UDP-N-acetyl-alpha-D-glucosamine <=> Undecaprenyl-diphospho-N-acetylmuramoyl-(N-acetylglucosamine)-L-alanyl-gamma-D-glutamyl-L-lysyl-D-alanyl-D-alanine + UDP (R05662, EC 2.4.1.227). Catalysed by UDP-N-acetylglucosamine--N-acetylmuramyl-(pentapeptide) pyrophosphoryl-undecaprenol N-acetylglucosamine transferase: murG.
XTP <=> Xanthosine 5'-phosphate. XTP + H2O <=> Xanthosine 5'-phosphate + Diphosphate (R02720, EC 3.6.1.66). Catalysed by XTP/dITP diphosphohydrolase: rdgB.
Pantetheine <=> Pantetheine 4'-phosphate. ATP + Pantetheine <=> ADP + Pantetheine 4'-phosphate (R02971, EC 2.7.1.33). Catalysed by type III pantothenate kinase: PBP221_02380.
UDP-N-acetylmuramoyl-L-alanine <=> UDP-N-acetylmuramate. ATP + UDP-N-acetylmuramate + L-Alanine <=> ADP + Orthophosphate + UDP-N-acetylmuramoyl-L-alanine (R03193, EC 6.3.2.8). Catalysed by UDP-N-acetylmuramate--alanine ligase: murC (PBP221_28540).
4-Trimethylammoniobutanal <=> 4-Trimethylammoniobutanoate. 4-Trimethylammoniobutanal + NAD+ + H2O <=> 4-Trimethylammoniobutanoate + NADH + H+ (R03283, EC 1.2.1.3). Catalysed by aldehyde dehydrogenase (NAD+): PBP221_05820, PBP221_14380, PBP221_21250, PBP221_23900, PBP221_38610, PBP221_39850, PBP221_40040, PBP221_41390, PBP221_51180, PBP221_62910, PBP221_68720, PBP221_74800, PBP221_75020.
3-Hydroxyphenylacetate <=> 3,4-Dihydroxyphenylacetate. 3-Hydroxyphenylacetate + Oxygen + NADH + H+ <=> 3,4-Dihydroxyphenylacetate + NAD+ + H2O (R03299, EC 1.14.14.9). Catalysed by flavin reductase (NADH): hpaC.
2-Carboxy-2,5-dihydro-5-oxofuran-2-acetate <=> 3-Carboxy-cis,cis-muconate (R03307, EC 5.5.1.2). Catalysed by 3-carboxy-cis,cis-muconate cycloisomerase: PBP221_54540.
3-Carboxy-cis,cis-muconate <=> 3,4-Dihydroxybenzoate. 3,4-Dihydroxybenzoate + Oxygen <=> 3-Carboxy-cis,cis-muconate (R01631, EC 1.13.11.3). Catalysed by protocatechuate 3,4-dioxygenase, alpha subunit: pcaG (PBP221_53500); protocatechuate 3,4-dioxygenase, beta subunit: pcaH (PBP221_53490).
(R)-3-(4-Hydroxyphenyl)lactate <=> 3-(4-Hydroxyphenyl)pyruvate. (R)-3-(4-Hydroxyphenyl)lactate + NAD+ <=> 3-(4-Hydroxyphenyl)pyruvate + NADH + H+ (R03337, EC 1.1.1.237). Catalysed by hydroxycarboxylate dehydrogenase B: PBP221_47660.
(R)-3-(4-Hydroxyphenyl)lactate <=> 3-(4-Hydroxyphenyl)pyruvate. (R)-3-(4-Hydroxyphenyl)lactate + NADP+ <=> 3-(4-Hydroxyphenyl)pyruvate + NADPH + H+ (R03339, EC 1.1.1.237). Catalysed by hydroxycarboxylate dehydrogenase B: PBP221_47660.
2-Carboxy-2,5-dihydro-5-oxofuran-2-acetate <=> 2-Oxo-2,3-dihydrofuran-5-acetate. 2-Carboxy-2,5-dihydro-5-oxofuran-2-acetate <=> 2-Oxo-2,3-dihydrofuran-5-acetate + CO2 (R03470, EC 4.1.1.44). Catalysed by 4-carboxymuconolactone decarboxylase: PBP221_18200, PBP221_49250, pcaC (PBP221_54520), PBP221_61480, PBP221_63000, PBP221_68730, PBP221_86190.
3'-AMP <=> Adenosine. 3'-AMP + H2O <=> Adenosine + Orthophosphate (R01562, EC 3.1.3.6). Catalysed by 5'/3'-nucleotidase: surE.
3'-UMP <=> Uridine. 3'-UMP + H2O <=> Uridine + Orthophosphate (R01877, EC 3.1.3.6). Catalysed by 5'/3'-nucleotidase: surE.
Cyanate <=> Carbamate. Cyanate + H+ + HCO3- <=> CO2 + Carbamate (R03546, EC 4.2.1.104). Catalysed by cyanate lyase: cynS (PBP221_67420).
Carbamate <=> Carbamoyl phosphate. ATP + Carbamate <=> ADP + Carbamoyl phosphate (R01395, EC 2.7.2.2, 6.3.5.5). Catalysed by carbamate kinase: arcC; carbamoyl-phosphate synthase large subunit: carB; carbamoyl-phosphate synthase small subunit: carA.
D-Allose <=> D-Allose 6-phosphate. ATP + D-Allose <=> ADP + D-Allose 6-phosphate (R03576, EC 2.7.1.55). Catalysed by allose kinase: PBP221_70970.
Hydrogen selenide <=> Selenophosphoric acid. ATP + Hydrogen selenide + H2O <=> AMP + Selenophosphoric acid + Orthophosphate (R03595, EC 2.7.9.3). Catalysed by selenide, water dikinase: selD (PBP221_51420).
Selenophosphoric acid <=> L-Selenocysteinyl-tRNA(Sec). L-Seryl-tRNA(Sec) + Selenophosphoric acid <=> L-Selenocysteinyl-tRNA(Sec) + Orthophosphate (R08219, EC 2.9.1.1). Catalysed by L-seryl-tRNA(Ser) seleniumtransferase: selA (PBP221_36720).
Glutaminyl-tRNA <=> L-Glutamine. ATP + L-Glutamine + tRNA(Gln) <=> AMP + Diphosphate + Glutaminyl-tRNA (R03652, EC 6.1.1.18). Catalysed by glutaminyl-tRNA synthetase: PBP221_09780.
2-Dehydro-3-deoxy-L-fuconate <=> L-Fuconate. L-Fuconate <=> 2-Dehydro-3-deoxy-L-fuconate + H2O (R03688, EC 4.2.1.68). Catalysed by L-fuconate dehydratase: PBP221_79060.
Phylloquinone <=> Phylloquinol. Phylloquinone + NADH + H+ <=> Phylloquinol + NAD+ (R03816, EC 1.6.5.2). Catalysed by NAD(P)H dehydrogenase (quinone): PBP221_71260, PBP221_74140, PBP221_86000; NAD(P)H dehydrogenase (quinone): wrbA, PBP221_30630, PBP221_68550.
Glutaminyl-tRNA <=> L-Glutamyl-tRNA(Gln). Glutaminyl-tRNA + L-Glutamate + Orthophosphate + ADP <=> L-Glutamyl-tRNA(Gln) + L-Glutamine + ATP + H2O (R03905, EC 6.3.5.7). Catalysed by aspartyl-tRNA(Asn)/glutamyl-tRNA(Gln) amidotransferase subunit A: gatA (PBP221_00480), PBP221_07740, PBP221_60850, PBP221_80210; aspartyl-tRNA(Asn)/glutamyl-tRNA(Gln) amidotransferase subunit B: gatB (PBP221_00490); aspartyl-tRNA(Asn)/glutamyl-tRNA(Gln) amidotransferase subunit C: gatC (PBP221_00470).
3'-CMP <=> Cytidine. 3'-CMP + H2O <=> Cytidine + Orthophosphate (R02370, EC 3.1.3.6). Catalysed by 5'/3'-nucleotidase: surE.
Chloranil <=> Tetrachlorohydroquinone. Tetrachlorohydroquinone + NAD+ <=> Chloranil + NADH + H+ (R11585, EC 1.1.1.404). Catalysed by tetrachlorobenzoquinone reductase: PBP221_37330.
3-Hydroxyisovaleryl-CoA <=> 3-Methylcrotonyl-CoA. 3-Hydroxyisovaleryl-CoA <=> 3-Methylcrotonyl-CoA + H2O (R04137, EC 4.2.1.17). Catalysed by enoyl-CoA hydratase: PBP221_28710, PBP221_48610, PBP221_58690.
2-Aminoethylphosphonate <=> Phosphonoacetaldehyde. 2-Aminoethylphosphonate + Pyruvate <=> Phosphonoacetaldehyde + L-Alanine (R04152, EC 2.6.1.37). Catalysed by 2-aminoethylphosphonate-pyruvate transaminase: PBP221_41750, PBP221_52650, PBP221_61790.
alpha-D-Galactosyl-(1->4)-beta-D-galactosyl-(1->4)-beta-D-glucosyl-(1<->1)-ceramide <=> Lactosylceramide. alpha-D-Galactosyl-(1->4)-beta-D-galactosyl-(1->4)-beta-D-glucosyl-(1<->1)-ceramide + H2O <=> D-Galactose + Lactosylceramide (R03618, EC 3.2.1.22). Catalysed by alpha-galactosidase: PBP221_62230.
(2S,3S)-3-Hydroxy-2-methylbutanoyl-CoA <=> 2-Methylbut-2-enoyl-CoA. (2S,3S)-3-Hydroxy-2-methylbutanoyl-CoA <=> 2-Methylbut-2-enoyl-CoA + H2O (R04204, EC 4.2.1.17). Catalysed by enoyl-CoA hydratase: PBP221_28710, PBP221_48610, PBP221_58690.
2-Methylbut-2-enoyl-CoA <=> (S)-2-Methylbutanoyl-CoA. (S)-2-Methylbutanoyl-CoA + Acceptor <=> 2-Methylbut-2-enoyl-CoA + Reduced acceptor (R03172, EC 1.3.8.1, 1.3.8.7). Catalysed by butyryl-CoA dehydrogenase: PBP221_02100; acyl-CoA dehydrogenase: PBP221_05770, PBP221_22170, PBP221_41540, PBP221_71760, PBP221_78950.
2-Pyrone-4,6-dicarboxylate <=> (1E)-4-Oxobut-1-ene-1,2,4-tricarboxylate. 2-Pyrone-4,6-dicarboxylate + H2O <=> (1E)-4-Oxobut-1-ene-1,2,4-tricarboxylate (R04277, EC 3.1.1.57). Catalysed by 2-pyrone-4,6-dicarboxylate lactonase: PBP221_63020, PBP221_73300.
O-1-Alk-1-enyl-2-acyl-sn-glycero-3-phosphoethanolamine <=> 1-Alkenyl-2-acylglycerol. O-1-Alk-1-enyl-2-acyl-sn-glycero-3-phosphoethanolamine + H2O <=> 1-Alkenyl-2-acylglycerol + Ethanolamine phosphate (R07381, EC 3.1.4.3). Catalysed by phospholipase C: PBP221_10530, PBP221_44530, PBP221_46800, PBP221_70830, PBP221_77630, PBP221_84240.
O-1-Alk-1-enyl-2-acyl-sn-glycero-3-phosphoethanolamine <=> 2-Acyl-1-(1-alkenyl)-sn-glycero-3-phosphate. O-1-Alk-1-enyl-2-acyl-sn-glycero-3-phosphoethanolamine + H2O <=> 2-Acyl-1-(1-alkenyl)-sn-glycero-3-phosphate + Ethanolamine (R07385, EC 3.1.4.4). Catalysed by phospholipase D1/2: PBP221_45920.
4-Carboxy-4-hydroxy-2-oxoadipate <=> (1E)-4-Oxobut-1-ene-1,2,4-tricarboxylate. 4-Carboxy-4-hydroxy-2-oxoadipate <=> (1E)-4-Oxobut-1-ene-1,2,4-tricarboxylate + H2O (R04478, EC 4.2.1.83). Catalysed by 4-oxalmesaconate hydratase: PBP221_37710, PBP221_61520, PBP221_70290.
Cortolone <=> Tetrahydrocortisone. Cortolone + NAD+ <=> Tetrahydrocortisone + NADH + H+ (R04831, EC 1.1.1.53). Catalysed by 3alpha(or 20beta)-hydroxysteroid dehydrogenase: PBP221_86380.
Cortol <=> Urocortisol. Cortol + NAD+ <=> Urocortisol + NADH + H+ (R04834, EC 1.1.1.53). Catalysed by 3alpha(or 20beta)-hydroxysteroid dehydrogenase: PBP221_86380.
Pregnanediol <=> Pregnanolone. Pregnanediol + NAD+ <=> Pregnanolone + NADH + H+ (R04847, EC 1.1.1.53). Catalysed by 3alpha(or 20beta)-hydroxysteroid dehydrogenase: PBP221_86380.
3-(3-Hydroxyphenyl)propanoic acid <=> 3-(2,3-Dihydroxyphenyl)propanoate. 3-(3-Hydroxyphenyl)propanoic acid + Oxygen + NADH + H+ <=> 3-(2,3-Dihydroxyphenyl)propanoate + H2O + NAD+ (R06786, EC 1.14.13.127). Catalysed by 3-(3-hydroxy-phenyl)propionate hydroxylase: PBP221_34170, PBP221_56220.
Phenylpropanoate <=> cis-3-(Carboxy-ethyl)-3,5-cyclo-hexadiene-1,2-diol. Phenylpropanoate + Oxygen + NADH + H+ <=> cis-3-(Carboxy-ethyl)-3,5-cyclo-hexadiene-1,2-diol + NAD+ (R06782, EC 1.14.12.19). Catalysed by 3-phenylpropionate/trans-cinnamate dioxygenase ferredoxin reductase component: PBP221_13120, PBP221_34710, PBP221_37790, PBP221_53680.
5-Hydroxyindoleacetaldehyde <=> 5-Hydroxyindoleacetate. 5-Hydroxyindoleacetaldehyde + NAD+ + H2O <=> 5-Hydroxyindoleacetate + H+ + NADH (R04903, EC 1.2.1.3). Catalysed by aldehyde dehydrogenase (NAD+): PBP221_05820, PBP221_14380, PBP221_21250, PBP221_23900, PBP221_38610, PBP221_39850, PBP221_40040, PBP221_41390, PBP221_51180, PBP221_62910, PBP221_68720, PBP221_74800, PBP221_75020.
L-Selenocystathionine <=> Selenohomocysteine. L-Selenocystathionine + H2O <=> Selenohomocysteine + Ammonia + Pyruvate (R04941, EC 4.4.1.13). Catalysed by cysteine-S-conjugate beta-lyase: PBP221_17850.
Selenohomocysteine <=> L-Selenomethionine. Selenohomocysteine + 5-Methyltetrahydropteroyltri-L-glutamate <=> L-Selenomethionine + Tetrahydropteroyltri-L-glutamate (R09365, EC 2.1.1.13, 2.1.1.14). Catalysed by 5-methyltetrahydrofolate--homocysteine methyltransferase: metH, PBP221_02260; 5-methyltetrahydropteroyltriglutamate--homocysteine methyltransferase: metE.
L-Selenomethionine <=> Selenomethionyl-tRNA(Met). ATP + L-Selenomethionine + tRNA(Met) <=> AMP + Diphosphate + Selenomethionyl-tRNA(Met) (R04773, EC 6.1.1.10). Catalysed by methionyl-tRNA synthetase: metG (PBP221_24100).
Guanosine 3'-phosphate <=> Guanosine. Guanosine 3'-phosphate + H2O <=> Guanosine + Orthophosphate (R02148, EC 3.1.3.6). Catalysed by 5'/3'-nucleotidase: surE.
Ethanol <=> Acetaldehyde. Ethanol + 2 Ferricytochrome c <=> 2 Ferrocytochrome c + Acetaldehyde + 2 H+ (R05198, EC 1.1.2.8). Catalysed by alcohol dehydrogenase (cytochrome c): PBP221_59750.
trans-3-Chloroacrylic acid <=> trans-3-Chloroallyl aldehyde. trans-3-Chloroallyl aldehyde + H2O <=> trans-3-Chloroacrylic acid + 2 H+ (R05237, EC 1.2.1.3). Catalysed by aldehyde dehydrogenase (NAD+): PBP221_05820, PBP221_14380, PBP221_21250, PBP221_23900, PBP221_38610, PBP221_39850, PBP221_40040, PBP221_41390, PBP221_51180, PBP221_62910, PBP221_68720, PBP221_74800, PBP221_75020.
trans-3-Chloroallyl aldehyde <=> trans-3-Chloro-2-propene-1-ol. trans-3-Chloro-2-propene-1-ol + NAD+ <=> trans-3-Chloroallyl aldehyde + NADH + H+ (R05233, EC 1.1.1.1). Catalysed by alcohol dehydrogenase: PBP221_76110; S-(hydroxymethyl)glutathione dehydrogenase / alcohol dehydrogenase: PBP221_05010; alcohol dehydrogenase, propanol-preferring: PBP221_48400, PBP221_58070, PBP221_68470.
cis-3-Chloroacrylic acid <=> cis-3-Chloroallyl aldehyde. cis-3-Chloroallyl aldehyde + H2O <=> cis-3-Chloroacrylic acid + 2 H+ (R05238, EC 1.2.1.3). Catalysed by aldehyde dehydrogenase (NAD+): PBP221_05820, PBP221_14380, PBP221_21250, PBP221_23900, PBP221_38610, PBP221_39850, PBP221_40040, PBP221_41390, PBP221_51180, PBP221_62910, PBP221_68720, PBP221_74800, PBP221_75020.
cis-3-Chloroallyl aldehyde <=> cis-3-Chloro-2-propene-1-ol. cis-3-Chloro-2-propene-1-ol + NAD+ <=> cis-3-Chloroallyl aldehyde + NADH + H+ (R05234, EC 1.1.1.1). Catalysed by alcohol dehydrogenase: PBP221_76110; S-(hydroxymethyl)glutathione dehydrogenase / alcohol dehydrogenase: PBP221_05010; alcohol dehydrogenase, propanol-preferring: PBP221_48400, PBP221_58070, PBP221_68470.
Chloroacetic acid <=> Chloroacetaldehyde. Chloroacetaldehyde + NAD+ + H2O <=> Chloroacetic acid + NADH + H+ (R05286, EC 1.2.1.3). Catalysed by aldehyde dehydrogenase (NAD+): PBP221_05820, PBP221_14380, PBP221_21250, PBP221_23900, PBP221_38610, PBP221_39850, PBP221_40040, PBP221_41390, PBP221_51180, PBP221_62910, PBP221_68720, PBP221_74800, PBP221_75020.
Chloroacetaldehyde <=> 2-Chloroethanol. 2-Chloroethanol + 2 Ferricytochrome c <=> Chloroacetaldehyde + 2 Ferrocytochrome c + 2 H+ (R05285, EC 1.1.2.8). Catalysed by alcohol dehydrogenase (cytochrome c): PBP221_59750.
Chloroacetic acid <=> Glycolate. Chloroacetic acid + H2O <=> Glycolate + Hydrochloric acid (R05287, EC 3.8.1.2, 3.8.1.3). Catalysed by 2-haloacid dehalogenase: PBP221_12330, PBP221_57200, PBP221_60580, PBP221_69860, PBP221_71840, PBP221_75010, PBP221_79050; haloacetate dehalogenase: PBP221_01920, PBP221_67960, PBP221_68270, PBP221_73650, PBP221_83960.
Adipyl-CoA <=> 5-Carboxy-2-pentenoyl-CoA. Adipyl-CoA + FAD <=> 5-Carboxy-2-pentenoyl-CoA + FADH2 (R06943, EC 1.3.99.-). Catalysed by acyl-CoA dehydrogenase: PBP221_38880.
2-Chloromaleylacetate <=> 2-Maleylacetate. 2-Chloromaleylacetate + NADH <=> 2-Maleylacetate + NAD+ + Cl- (R05355, EC 1.3.1.32). Catalysed by maleylacetate reductase: tfdF, PBP221_39860.
2,5-Dichloro-cis,cis-muconate <=> trans-2-Chloro-4-carboxymethylenebut-2-en-1,4-olide. trans-2-Chloro-4-carboxymethylenebut-2-en-1,4-olide + Hydrochloric acid <=> 2,5-Dichloro-cis,cis-muconate (R05392, EC 5.5.1.7). Catalysed by chloromuconate cycloisomerase: tfdD.
cis-2-Chloro-4-carboxymethylenebut-2-en-1,4-olide <=> 2-Chloromaleylacetate. cis-2-Chloro-4-carboxymethylenebut-2-en-1,4-olide + H2O <=> 2-Chloromaleylacetate (R05511, EC 3.1.1.45). Catalysed by carboxymethylenebutenolidase: tfdE, PBP221_36430.
1-Carboxybiuret <=> Urea-1,3-dicarboxylate. 1-Carboxybiuret + H2O <=> Urea-1,3-dicarboxylate + Ammonia (R12333, EC 3.5.1.131). Catalysed by 1-carboxybiuret hydrolase: PBP221_64570.
D-Arabitol <=> D-Xylulose. D-Arabitol + NAD+ <=> D-Xylulose + NADH + H+ (R05604, EC 1.1.1.11). Catalysed by D-arabinitol 4-dehydrogenase: PBP221_05180.
Cobalt-precorrin 3 <=> Cobalt-precorrin 4. Cobalt-precorrin 3 + S-Adenosyl-L-methionine <=> Cobalt-precorrin 4 + S-Adenosyl-L-homocysteine (R05809, EC 2.1.1.131). Catalysed by cobalt-precorrin 5A hydrolase / cobalt-factor III methyltransferase / precorrin-3B C17-methyltransferase: cobJ.
L-Allothreonine <=> Glycine. L-Allothreonine <=> Glycine + Acetaldehyde (R06171, EC 4.1.2.48). Catalysed by threonine aldolase: PBP221_09850, ltaE.
(R,R)-Tartaric acid <=> 2-Hydroxy-3-oxosuccinate. (R,R)-Tartaric acid + NAD+ <=> 2-Hydroxy-3-oxosuccinate + NADH + H+ (R06180, EC 1.1.1.93). Catalysed by tartrate dehydrogenase/decarboxylase / D-malate dehydrogenase: PBP221_66810, PBP221_74720.
2-Fluorobenzoate <=> 2-Fluorocyclohexadiene-cis,cis-1,2-diol-1-carboxylate. 2-Fluorobenzoate + NADH + H+ + Oxygen <=> 2-Fluorocyclohexadiene-cis,cis-1,2-diol-1-carboxylate + NAD+ (R08100, EC 1.14.12.10). Catalysed by benzoate/toluate 1,2-dioxygenase subunit alpha: benA; benzoate/toluate 1,2-dioxygenase subunit beta: benB; benzoate/toluate 1,2-dioxygenase reductase component: benC.
3-Fluorobenzoate <=> 5-Fluorocyclohexadiene-cis,cis-1,2-diol-1-carboxylate. 3-Fluorobenzoate + NADH + H+ + Oxygen <=> 5-Fluorocyclohexadiene-cis,cis-1,2-diol-1-carboxylate + NAD+ (R08109, EC 1.14.12.10). Catalysed by benzoate/toluate 1,2-dioxygenase subunit alpha: benA; benzoate/toluate 1,2-dioxygenase subunit beta: benB; benzoate/toluate 1,2-dioxygenase reductase component: benC.
5-Fluorocyclohexadiene-cis,cis-1,2-diol-1-carboxylate <=> 4-Fluorocatechol. 5-Fluorocyclohexadiene-cis,cis-1,2-diol-1-carboxylate + NAD+ <=> 4-Fluorocatechol + NADH + CO2 + H+ (R08112, EC 1.3.1.25). Catalysed by dihydroxycyclohexadiene carboxylate dehydrogenase: benD.
4-Fluorocatechol <=> 3-Fluoro-cis,cis-muconate. 4-Fluorocatechol + Oxygen <=> 3-Fluoro-cis,cis-muconate (R08115, EC 1.13.11.1). Catalysed by catechol 1,2-dioxygenase: catA.
3-Fluoro-cis,cis-muconate <=> 4-Fluoromuconolactone (R08116, EC 5.5.1.1). Catalysed by muconate cycloisomerase: PBP221_55950.
4-Fluoromuconolactone <=> 2-Maleylacetate. 4-Fluoromuconolactone + H2O <=> 2-Maleylacetate + Hydrofluoric acid (R08121, EC 3.1.1.45). Catalysed by carboxymethylenebutenolidase: tfdE, PBP221_36430.
4-Fluorobenzoate <=> 4-Fluorocyclohexadiene-cis,cis-1,2-diol-1-carboxylate. 4-Fluorobenzoate + NADH + H+ + Oxygen <=> 4-Fluorocyclohexadiene-cis,cis-1,2-diol-1-carboxylate + NAD+ (R08110, EC 1.14.12.10). Catalysed by benzoate/toluate 1,2-dioxygenase subunit alpha: benA; benzoate/toluate 1,2-dioxygenase subunit beta: benB; benzoate/toluate 1,2-dioxygenase reductase component: benC.
4-Fluorocyclohexadiene-cis,cis-1,2-diol-1-carboxylate <=> 4-Fluorocatechol. 4-Fluorocyclohexadiene-cis,cis-1,2-diol-1-carboxylate + NAD+ <=> 4-Fluorocatechol + NADH + CO2 + H+ (R08113, EC 1.3.1.25). Catalysed by dihydroxycyclohexadiene carboxylate dehydrogenase: benD.
FADH2 <=> FAD. FADH2 + NAD+ <=> FAD + NADH + H+ (R09748, EC 1.5.1.36). Catalysed by flavin reductase (NADH): hpaC.
Reduced riboflavin <=> Riboflavin. Reduced riboflavin + NAD+ <=> Riboflavin + NADH + H+ (R09750, EC 1.5.1.36). Catalysed by flavin reductase (NADH): hpaC.
1D-chiro-Inositol <=> 1-Keto-D-chiro-inositol. 1D-chiro-Inositol + NAD+ <=> 1-Keto-D-chiro-inositol + NADH + H+ (R09951, EC 1.1.1.369). Catalysed by myo-inositol 2-dehydrogenase / D-chiro-inositol 1-dehydrogenase: iolG, PBP221_10020.
Linamarin <=> Acetone cyanohydrin. Linamarin + H2O <=> Acetone cyanohydrin + beta-D-Glucose (R10040, EC 3.2.1.21). Catalysed by beta-glucosidase: PBP221_45720.
Furfural <=> 2-Furoate. Furfural + H2O + Oxygen <=> 2-Furoate + Hydrogen peroxide (R10212). Catalysed by 5-(hydroxymethyl)furfural/furfural oxidase: PBP221_74770.
2-Furoate <=> 2-Furoyl-CoA. ATP + 2-Furoate + CoA <=> AMP + Diphosphate + 2-Furoyl-CoA (R02986, EC 6.2.1.31). Catalysed by 2-furoate---CoA ligase: PBP221_70200.
2-Furoyl-CoA <=> S-(5-Hydroxy-2-furoyl)-CoA. 2-Furoyl-CoA + Acceptor + H2O <=> S-(5-Hydroxy-2-furoyl)-CoA + Reduced acceptor (R02987, EC 1.3.99.8). Catalysed by 2-furoyl-CoA dehydrogenase large subunit: PBP221_70230; 2-furoyl-CoA dehydrogenase FAD binding subunit: PBP221_70220; 2-furoyl-CoA dehydrogenase 2Fe-2S iron sulfur subunit: PBP221_70210.
2-Dehydro-3-deoxy-L-fuconate <=> 2,4-Diketo-3-deoxy-L-fuconate. 2-Dehydro-3-deoxy-L-fuconate + NAD+ <=> 2,4-Diketo-3-deoxy-L-fuconate + NADH + H+ (R10690, EC 1.1.1.434). Catalysed by 2-dehydro-3-deoxy-L-fuconate 4-dehydrogenase: PBP221_35300.
Propan-2-ol <=> Acetone. Propan-2-ol + NAD+ <=> Acetone + NADH + H+ (R10703, EC 1.1.1.-). Catalysed by alcohol dehydrogenase: PBP221_85170.
L-Rhamnose <=> L-Rhamnono-1,4-lactone. L-Rhamnose + NADP+ <=> L-Rhamnono-1,4-lactone + NADPH + H+ (R10788, EC 1.1.1.377, 1.1.1.378). Catalysed by L-rhamnose 1-dehydrogenase: PBP221_50320.
L-Allothreonine <=> L-2-Amino-3-oxobutanoic acid. L-Allothreonine + NADP+ <=> L-2-Amino-3-oxobutanoic acid + NADPH + H+ (R10851, EC 1.1.1.381). Catalysed by 3-hydroxy acid dehydrogenase / malonic semialdehyde reductase: ydfG.
(S)-2-Aminobutanoate <=> 2-Oxobutanoate. (S)-2-Aminobutanoate + 2-Oxoglutarate <=> 2-Oxobutanoate + L-Glutamate (R10991, EC 2.6.1.42). Catalysed by branched-chain amino acid aminotransferase: PBP221_04730, PBP221_82290.
(S)-2-Aminobutanoate <=> gamma-L-Glutamyl-L-2-aminobutyrate. ATP + L-Glutamate + (S)-2-Aminobutanoate <=> ADP + Orthophosphate + gamma-L-Glutamyl-L-2-aminobutyrate (R10993, EC 6.3.2.2). Catalysed by glutamate---cysteine ligase: gshA.
gamma-L-Glutamyl-L-2-aminobutyrate <=> Ophthalmate. ATP + gamma-L-Glutamyl-L-2-aminobutyrate + Glycine <=> ADP + Orthophosphate + Ophthalmate (R10994, EC 6.3.2.3). Catalysed by glutathione synthase: gshB.
L-Rhamnose <=> L-Rhamnono-1,4-lactone. L-Rhamnose + NAD+ <=> L-Rhamnono-1,4-lactone + NADH + H+ (R10995, EC 1.1.1.378). Catalysed by L-rhamnose 1-dehydrogenase: PBP221_50320.
Oxamate <=> Oxalate. Oxamate + H2O <=> Oxalate + Ammonia (R11617, EC 3.5.1.126). Catalysed by oxamate amidohydrolase: PBP221_63100.
H. pylori KDO2-lipid IVA <=> Stearoyl-KDO2-lipid IVA. Octadecanoyl-[acyl-carrier protein] + H. pylori KDO2-lipid IVA <=> Stearoyl-KDO2-lipid IVA + Acyl-carrier protein (R12193, EC 2.3.1.-). Catalysed by Kdo2-lipid IVA lauroyltransferase/acyltransferase: PBP221_00710, PBP221_36950.
Acyl-[acyl-carrier protein] <=> Acyl phosphate. Acyl-[acyl-carrier protein] + Orthophosphate <=> Acyl phosphate + Acyl-carrier protein (R12240, EC 2.3.1.274). Catalysed by phosphate acyltransferase: plsX (PBP221_08930).
Daidzin <=> Daidzein. Daidzin + H2O <=> Daidzein + beta-D-Glucose (R13051, EC 3.2.1.21). Catalysed by beta-glucosidase: PBP221_45720.
D-Cysteate <=> Pyruvate. D-Cysteate + H2O <=> Pyruvate + HSO3- + Ammonia (R13759). Catalysed by L-cysteate sulfo-lyase: PBP221_67780.
Acyl-[acyl-carrier protein] + Malonyl-[acyl-carrier protein] <=> 3-Oxoacyl-[acyl-carrier protein] + CO2 + Acyl-carrier protein (R02768, EC 2.3.1.179, 2.3.1.41). Catalysed by 3-oxoacyl-[acyl-carrier-protein] synthase I: PBP221_07550, PBP221_07590; 3-oxoacyl-[acyl-carrier-protein] synthase II: PBP221_07580, fabF.

## Other genes on the map
petA (PBP221_29300): (GenBank) ubiquinol-cytochrome c reductase iron-sulfur subunit [K00411; EC 7.1.1.8]
petA (PBP221_73810): (GenBank) ubiquinol-cytochrome c reductase iron-sulfur subunit [K00411; EC 7.1.1.8]
cydX (PBP221_03110): (GenBank) cytochrome bd-I oxidase subunit CydX [K00424; EC 7.1.1.7]
PBP221_06250: acyl-CoA desaturase [K00507; EC 1.14.19.1]
PBP221_83620: fatty acid desaturase [K00507; EC 1.14.19.1]
atpB (PBP221_32340): F-type H+-transporting ATPase subunit a [K02108]
atpE (PBP221_32330): F-type H+-transporting ATPase subunit c [K02110]
atpA (PBP221_32300): (GenBank) F0F1 ATP synthase subunit alpha [K02111; EC 7.1.2.2, 7.2.2.1]
atpD (PBP221_32280): (GenBank) F0F1 ATP synthase subunit beta [K02112; EC 7.1.2.2, 7.2.2.1]
PBP221_32270: F0F1 ATP synthase subunit epsilon [K02114]
atpG (PBP221_32290): F-type H+-transporting ATPase subunit gamma [K02115]
ctaD (PBP221_02900): (GenBank) cytochrome c oxidase subunit I [K02274; EC 7.1.1.9]
PBP221_03610: b(o\/a)3-type cytochrome-c oxidase subunit 1 [K02274; EC 7.1.1.9]
coxB (PBP221_02890): (GenBank) cytochrome c oxidase subunit II [K02275; EC 7.1.1.9]
PBP221_03620: cytochrome C oxidase subunit II [K02275; EC 7.1.1.9]
PBP221_18580: cupredoxin domain-containing protein [K02275; EC 7.1.1.9]
coxB (PBP221_83970): (GenBank) cytochrome c oxidase subunit II [K02275; EC 7.1.1.9]
PBP221_02940: cytochrome c oxidase subunit 3 [K02276; EC 7.1.1.9]
cyoC (PBP221_39250): cytochrome o ubiquinol oxidase subunit III [K02299]
cyoC (PBP221_55230): cytochrome o ubiquinol oxidase subunit III [K02299]
cyoC (PBP221_69230): cytochrome o ubiquinol oxidase subunit III [K02299]
cyoD (PBP221_39260): cytochrome o ubiquinol oxidase subunit IV [K02300]
cyoD (PBP221_55240): cytochrome o ubiquinol oxidase subunit IV [K02300]
cyoD (PBP221_69240): cytochrome o ubiquinol oxidase subunit IV [K02300]
PBP221_51170: RbsD\/FucU family protein [K02431; EC 5.1.3.29]
PBP221_71060: RbsD\/FucU domain-containing protein [K02431; EC 5.1.3.29]
waaC (PBP221_07120): (GenBank) lipopolysaccharide heptosyltransferase I [K02841; EC 2.4.99.23]
waaC (PBP221_24840): (GenBank) lipopolysaccharide heptosyltransferase I [K02841; EC 2.4.99.23]
waaF (PBP221_04710): (GenBank) lipopolysaccharide heptosyltransferase II [K02843; EC 2.4.99.24]
PBP221_28610: penicillin-binding protein 2 [K03587; EC 3.4.16.4]
PBP221_52710: penicillin-binding protein 2 [K03587; EC 3.4.16.4]
mtgA (PBP221_28020): (GenBank) monofunctional biosynthetic peptidoglycan transglycosylase [K03814; EC 2.4.99.28]
PBP221_79230: PDR/VanB family oxidoreductase [K03863]
PBP221_21320: NAD(P)\/FAD-dependent oxidoreductase [K03885; EC 1.6.5.9]
PBP221_36420: NAD(P)\/FAD-dependent oxidoreductase [K03885; EC 1.6.5.9]
PBP221_58800: FAD-dependent oxidoreductase [K03885; EC 1.6.5.9]
PBP221_60210: FAD-dependent oxidoreductase [K03885; EC 1.6.5.9]
PBP221_69490: FAD-dependent oxidoreductase [K03885; EC 1.6.5.9]
PBP221_79960: FAD-dependent oxidoreductase [K03885; EC 1.6.5.9]
PBP221_85080: NAD(P)\/FAD-dependent oxidoreductase [K03885; EC 1.6.5.9]
PBP221_14560: penicillin-binding protein 1A [K05366; EC 2.4.99.28, 3.4.16.4]
PBP221_29900: penicillin-binding protein 1A [K05366; EC 2.4.99.28, 3.4.16.4]
PBP221_53580: transglycosylase domain-containing protein [K05366; EC 2.4.99.28, 3.4.16.4]
pbpC (PBP221_18230): (GenBank) penicillin-binding protein 1C [K05367; EC 2.4.99.28]
mrdA (PBP221_00430): (GenBank) penicillin-binding protein 2 [K05515; EC 3.4.16.4]
PBP221_02470: D-alanyl-D-alanine carboxypeptidase family protein [K07258; EC 3.4.16.4]
dacB (PBP221_04850): (GenBank) D-alanyl-D-alanine carboxypeptidase\/D-alanyl-D-alanine-endopeptidase [K07259; EC 3.4.16.4, 3.4.21.-]
PBP221_56080: lysine N(6)-hydroxylase\/L-ornithine N(5)-oxygenase family protein [K10531; EC 1.14.13.195, 1.14.13.196]
ctaD (PBP221_83980): (GenBank) cytochrome c oxidase subunit I [K15408; EC 7.1.1.9]
PBP221_52100: vWA domain-containing protein [K16257]
PBP221_01830: AGE family epimerase\/isomerase [K29027; EC 5.3.1.7]
PBP221_48470: alpha-hydroxy acid oxidase [K29125; EC 1.1.5.15]

The pathway described above: Metabolic pathways - Paraburkholderia sp. 22B1P
KEGG pathway pazz01100

## Modules complete in this genome
Valine/isoleucine biosynthesis, pyruvate => valine / 2-oxobutanoate => isoleucine (M00019)
Serine biosynthesis, glycerate-3P => serine (M00020)
Cysteine biosynthesis, serine => cysteine (M00021)
Shikimate pathway, phosphoenolpyruvate + erythrose-4P => chorismate (M00022)
Tryptophan biosynthesis, chorismate => tryptophan (M00023)
Phenylalanine biosynthesis, chorismate => phenylpyruvate => phenylalanine (M00024)
Tyrosine biosynthesis, chorismate => HPP => tyrosine (M00025)
Tetrahydrofolate biosynthesis, GTP => THF (M00126)
Histidine biosynthesis, PRPP => histidine (M00026)
Ornithine biosynthesis, glutamate => ornithine (M00028)
Pyrimidine degradation, uracil => beta-alanine, thymine => 3-aminoisobutanoate (M00046)
De novo purine biosynthesis, PRPP + glutamine => IMP (M00048)
Adenine ribonucleotide biosynthesis, IMP => ADP,ATP (M00049)
Guanine ribonucleotide biosynthesis, IMP => GDP,GTP (M00050)
Pyrimidine ribonucleotide biosynthesis, UMP => UDP/UTP,CDP/CTP (M00052)
Deoxyribonucleotide biosynthesis, ADP/GDP/CDP/UDP => dATP/dGTP/dCTP/dUTP (M00053)
beta-Oxidation, acyl-CoA synthesis (M00086)
CMP-KDO biosynthesis, ribulose-5P => CMP-KDO (M00063)
ADP-LDmanHep biosynthesis, sedoheptulose-7P => ADP-LDmanHep (M00064)
Cytochrome bd ubiquinol oxidase (M00153)
Tyrosine degradation, tyrosine => homogentisate (M00044)
Histidine degradation, histidine => N-formiminoglutamate => glutamate (M00045)
NADH:quinone oxidoreductase, prokaryotes (M00144)
Succinate dehydrogenase, prokaryotes (M00149)
Citrate cycle, first carbon oxidation, oxaloacetate => 2-oxoglutarate (M00010)
Citrate cycle, second carbon oxidation, 2-oxoglutarate => oxaloacetate (M00011)
Glyoxylate cycle (M00012)
Glycolysis, core module involving three-carbon compounds (M00002)
Gluconeogenesis, oxaloacetate => fructose-6P (M00003)
Pentose phosphate pathway (Pentose phosphate cycle) (M00004)
PRPP biosynthesis, ribose-5P => PRPP (M00005)
Pentose phosphate pathway, oxidative phase, glucose-6P => ribulose-5P (M00006)
NAD biosynthesis, aspartate => quinolinate => NAD (M00115)
Ubiquinone biosynthesis, prokaryotes, chorismate (+ polyprenyl-PP) => ubiquinol (M00117)
Glutathione biosynthesis, glutamate => glutathione (M00118)
Pantothenate biosynthesis, valine/L-aspartate => pantothenate (M00119)
Pentose phosphate pathway, non-oxidative phase, fructose-6P => ribose-5P (M00007)
Entner-Doudoroff pathway, glucose-6P => glyceraldehyde-3P + pyruvate (M00008)
Citrate cycle (TCA cycle, Krebs cycle) (M00009)
Proline biosynthesis, glutamate => proline (M00015)
Lysine biosynthesis, succinyl-DAP pathway, aspartate => lysine (M00016)
Threonine biosynthesis, aspartate => homoserine => threonine (M00018)
Coenzyme A biosynthesis, pantothenate => CoA (M00120)
Heme biosynthesis, plants and bacteria, glutamate => heme (M00121)
Cobalamin biosynthesis, cobyrinate a,c-diamide => cobalamin (M00122)
Biotin biosynthesis, pimeloyl-ACP/CoA => biotin (M00123)
Assimilatory sulfate reduction, sulfate => H2S (M00176)
Homoprotocatechuate degradation, homoprotocatechuate => 2-oxohept-3-enedioate (M00533)
Purine degradation, xanthine => urea (M00546)
Cytochrome bc1 complex respiratory unit (M00151)
Cytochrome c oxidase, prokaryotes (M00155)
UDP-Glc biosynthesis, Glc => UDP-Glc (M00549)
Galactonate degradation, De Ley-Doudoroff pathway, galactonate => glycerate-3P (M00552)
Betaine biosynthesis, choline => betaine (M00555)
Glycine cleavage system (M00621)
Cytochrome o ubiquinol oxidase (M00417)
Benzoate degradation, benzoate => catechol / methylbenzoate => methylcatechol (M00551)
Nicotinate degradation, nicotinate => fumarate (M00622)
Trehalose biosynthesis, D-glucose-1P => trehalose (M00565)
Catechol ortho-cleavage, catechol => 3-oxoadipate (M00568)
Isoleucine biosynthesis, threonine => 2-oxobutanoate => isoleucine (M00570)
F-type ATPase, prokaryotes and chloroplasts (M00157)
Phosphate acetyltransferase-acetate kinase pathway, acetyl-CoA => acetate (M00579)
Leucine biosynthesis, 2-oxoisovalerate => 2-oxoisocaproate (M00432)
Fatty acid biosynthesis, initiation (M00082)
Fatty acid biosynthesis, elongation (M00083)
CAM (Crassulacean acid metabolism), dark (M00168)
Pyruvate oxidation, pyruvate => acetyl-CoA (M00307)
beta-Oxidation (M00087)
Phosphatidylethanolamine (PE) biosynthesis, PA => PS => PE (M00093)
Reductive pentose phosphate cycle (Calvin cycle) (M00165)
Arginine biosynthesis, ornithine => arginine (M00844)
dTDP-L-Rha biosynthesis, Glc-1P => dTDP-L-Rha (M00793)
Glycogen biosynthesis, glucose-1P => glycogen/starch (M00854)
Arginine succinyltransferase pathway, arginine => glutamate (M00879)
Lipoic acid biosynthesis, plants and bacteria, octanoyl-ACP => dihydrolipoyl-E2/H (M00881)
Molybdenum cofactor biosynthesis, GTP => molybdenum cofactor (M00880)
Pyrimidine deoxyribonucleotide biosynthesis, UDP => dTTP (M00938)
Betaine degradation, bacteria, betaine => pyruvate (M00975)
Proline degradation, proline => glutamate (M00970)
Guanine ribonucleotide degradation, GMP => Urate (M00959)
UDP-GlcNAc biosynthesis, prokaryotes, Fru-6P => UDP-GlcNAc (M00909)
Adenine ribonucleotide degradation, AMP => Urate (M00958)
Ectoine degradation, ectoine => aspartate (M00919)
UDP-MurNAc biosynthesis, Fru-6P => UDP-MurNAc (M00995)
GDP-L-Fuc biosynthesis, GDP-Man => GDP-L-Fuc (M01016)
PreQ1 biosynthesis, GTP => 7-Aminomethyl-7-deazaguanine (M00988)
UDP-MurNAc biosynthesis, anhMurNAc => UDP-MurNAc (M00996)
Methylcitrate cycle (M00982)
GDP-Man biosynthesis, Fru-6P => GDP-Man (M01000)
GDP-6-deoxy-Tal biosynthesis, GDP-Man => GDP-6-deoxy-Tal (M01019)
